# NAD Phosphorylation and Dephosphorylation (SMP0356976)

Organism: Leptotrichia buccalis C-1013-b
Category: Metabolite Pathway / Metabolic
Propagated by homology from SMP0002093

## Description
NAD kinase is required for converting NAD to NADP in various organisms such as groups of archaea, eubacteria and eukaryotes. For example, NAD kinase has shown its important role for the growth in Salmonella enterica and the importance in E.coli. NADP can be converted back to NAD via facilitation of alkaline phosphatase with water (hydroxylation).